Reactions with no subsystem in an organism or community that the file does not name
Subsystem of CHCC5614 (Chrats-Melkonian/mi_cheese), a genome-scale metabolic model of an organism or community that the file does not name. It holds 18 reactions and 14 genes.

- Acetaldehyde + H+ + Nicotinamide adenine dinucleotide phosphate - reduced → Ethanol + Nicotinamide adenine dinucleotide phosphate in the cytosol. Alcohol dehydrogenase (ethanol, NADP) (EC 1.1.1.71), encoded by CHCC5614_ID_7_12.
- Arsenate + Reduced thioredoxin → Arsenite + H2O + Oxidized thioredoxin in the cytosol. Arsenate reductase (thioredoxin) (EC 1.20.4.4), encoded by CHCC5614_ID_41_3.
- Glutaredoxin (oxidized) + 2 Reduced glutathione → Glutaredoxin (reduced) + Oxidized glutathione in the cytosol. Glutaredoxin reductase (EC 1.8.4.2), no gene assigned.
- 2 Reduced glutathione + S-Sulfo-L-cysteine ⇌ L-Cysteine + Oxidized glutathione + H+ + Sulfite in the cytosol. SCYSSL, no gene assigned.
- L-Cysteine + O-Succinyl-L-homoserine → H+ + Succinate + L Cystathionine in the cytosol. O succinylhomoserine lyase  L cysteine, encoded by CHCC5614_ID_29_5.
- H2O + L Cystathionine → 2-Oxobutanoate + L-Cysteine + Ammonium in the cytosol. Cystathionine g lyase, encoded by CHCC5614_ID_27_62.
- 0.000215957 10-Formyltetrahydrofolate + 0.497466 L-Alanine + 0.000215957 S-Adenosyl-L-methionine + 0.286451 L-Arginine + 0.233442 L-Asparagine + 0.233442 L-Aspartate + 52.4155 ATP + 0.00504062 Calcium + 0.00504062 Chloride + 0.000557809 Coenzyme A + 9.68419e-05 Co2+ + 0.129292 CTP + 0.000686609 Cu2+ + 0.0886878 L-Cysteine + 0.0253397 DATP + 0.0261638 DCTP + 0.0261638 DGTP + 0.0253397 DTTP + 0.000215957 Flavin adenine dinucleotide oxidized + 0.00650293 Fe2+ + 0.00756142 Fe3+ + 0.254849 L-Glutamine + 0.254849 L-Glutamate + 0.59329 Glycine + 0.208303 GTP + 47.0666 H2O + 0.0917461 L-Histidine + 0.281354 L-Isoleucine + 0.189029 Potassium + 0.436303 L-Leucine + 0.332324 L-Lysine + 0.148832 L-Methionine + 0.00840103 Magnesium + 0.000215957 5,10-Methylenetetrahydrofolate + 0.000669178 Mn2+ + 9.68419e-05 Menaquinol 8 + 0.00177318 Nicotinamide adenine dinucleotide + 0.000432883 Nicotinamide adenine dinucleotide phosphate + 0.179414 L-Phenylalanine + 0.214074 L-Proline + 0.000215957 Pyridoxal 5'-phosphate + 0.000215957 Riboflavin + 0.208977 L-Serine + 0.004201 Sulfate + 0.000215957 5,6,7,8-Tetrahydrofolate + 0.000215957 Thiamine diphosphate + 0.245675 L-Threonine + 0.0550478 L-Tryptophan + 0.133541 L-Tyrosine + 0.0968419 Undecaprenyl-diphospho-N-acetylmuramoyl-(N-acetylglucosamine)-L-ala-D-glu-meso-2,6-diaminopimeloyl-D-ala-D-ala + 0.139553 UTP + 0.409798 L-Valine + 0.000330231 Zinc → 52.2462 ADP + 52.2462 H+ + 52.242 Phosphate + 0.749462 Diphosphate in the cytosol. Biomass reaction, no gene assigned.
- Oxidized glutathione + 2 H2O ⇌ 2 Reduced glutathione + Hydrogen peroxide in the extracellular space. Glutathione peroxidase, encoded by CHCC5614_ID_5_52.
- 5-Formamido-1-(5-phospho-D-ribosyl)imidazole-4-carboxamide → H2O + IMP in the cytosol. IMP cyclohydrolase (EC 3.5.4.10), encoded by CHCC5614_ID_61_17.
- (S)-2-Acetolactate + H+ + Nicotinamide adenine dinucleotide phosphate - reduced → (R)-2,3-Dihydroxy-3-methylbutanoate + Nicotinamide adenine dinucleotide phosphate in the cytosol. Acetohydroxy acid isomeroreductase (EC 1.1.1.86), encoded by CHCC5614_ID_51_35.
- CTP + 3-Deoxy-D-manno-2-octulosonate → CMP-3-deoxy-D-manno-octulosonate + Diphosphate in the cytosol. KDOCT (EC 2.7.7.38), no gene assigned.
- Nicotinate D-ribonucleotide + Diphosphate ⇌ H+ + Nicotinate + 5-Phospho-alpha-D-ribose 1-diphosphate in the cytosol. Nicotinate phosphoribosyltransferase, encoded by CHCC5614_ID_23_24.
- H+ + Nicotinamide adenine dinucleotide - reduced + O2 → Hydrogen peroxide + Nicotinamide adenine dinucleotide in the cytosol. NADH oxidase (EC 1.6.3.3), encoded by CHCC5614_ID_19_38.
- 3-Phospho-D-glycerate ⇌ D-Glycerate 2-phosphate in the cytosol. Phosphoglycerate mutase (EC 5.4.2.12), encoded by CHCC5614_ID_3_30.
- Coenzyme A + Pyruvate + Ferredoxin (oxidized form 4:2) ⇌ Acetyl-CoA + CO2 + H+ + Ferredoxin (reduced form 4:2) in the cytosol. Pyruvate synthase, encoded by CHCC5614_ID_13_54.
- Acetoacetyl-CoA + Acetyl-CoA + H2O → Coenzyme A + H+ + Hydroxymethylglutaryl CoA C27H39N7O20P3S in the cytosol. Hydroxymethylglutaryl CoA synthase (ir) (EC 2.3.3.10), encoded by CHCC5614_ID_41_32.
- 2 H+ + 2 Nicotinamide adenine dinucleotide phosphate - reduced + Hydroxymethylglutaryl CoA C27H39N7O20P3S → Coenzyme A + 2 Nicotinamide adenine dinucleotide phosphate + R Mevalonate in the cytosol. Hydroxymethylglutaryl CoA reductase (ir) (EC 1.1.1.34), encoded by CHCC5614_ID_41_34.
- D-Fructose → D-Glucose in the cytosol. Xylose isomerase (EC 5.3.1.5), encoded by CHCC5614_ID_61_8.

Genes: CHCC5614_ID_7_12, CHCC5614_ID_41_3, CHCC5614_ID_27_62, CHCC5614_ID_5_52, CHCC5614_ID_41_34, CHCC5614_ID_41_32, CHCC5614_ID_61_17, CHCC5614_ID_51_35, CHCC5614_ID_23_24, CHCC5614_ID_19_38, CHCC5614_ID_3_30, CHCC5614_ID_13_54, CHCC5614_ID_29_5, CHCC5614_ID_61_8